Butanoate metabolism in Streptococcus agalactiae LMG 15091
Subsystem of AGORA2 Streptococcus agalactiae LMG 15091, a genome-scale metabolic model of Streptococcus agalactiae LMG 15091, version 2.01. It holds 5 reactions and 8 genes.

1. acetolactate decarboxylase, EC 4.1.1.5
   (S)-2-Acetolactate + H+ -> (R)-Acetoin + CO2  (cytosol)
   Genes: SAG0087_RS119155

2. acetoin dehydrogenase complex, EC 2.3.1.190
   (R)-Acetoin + CoA + NAD+ <-> Acetaldehyde + Acetyl-CoA + H+ + NADH  (cytosol)
   Genes: SAG0087_RS117125 and SAG0087_RS117115 and SAG0087_RS117110 and SAG0087_RS117120

3. R R butanediol dehydrogenase, EC 1.1.1.4
   R R 2 3 Butanediol + NAD+ <-> (R)-Acetoin + H+ + NADH  (cytosol)
   Genes: SAG0087_RS120515

4. acetoacetyl-CoA reductase reversible
   Acetoacetyl-CoA + H+ + NADPH -> (S)-3-hydroxybutanoyl-CoA(4-) + NADP+  (cytosol)
   Genes: SAG0087_RS114130

5. succinate-semialdehyde dehydrogenase (NAD), reversible, EC 1.2.1.16, 1.2.1.24
   H2O + NAD+ + Succinic semialdehyde <-> 2 H+ + NADH + Succinate  (cytosol)
   Genes: SAG0087_RS111430

Genes: SAG0087_RS119155, SAG0087_RS117125, SAG0087_RS117115, SAG0087_RS117110, SAG0087_RS117120, SAG0087_RS120515, SAG0087_RS114130, SAG0087_RS111430